One subsystem of Draft network from reut, a genome-scale metabolic model of Ralstonia pseudosolanacearum GMI1000: 4 reactions and 7 genes.

1. alcohol dehydrogenase (glycerol), EC 1.1.1.21
   H+ + t3 + Nicotinamide adenine dinucleotide phosphate - reduced <=> Nicotinamide adenine dinucleotide phosphate + gl  (cytosol)
   Genes: (RSc1154) or (no_ortholog)

2. glycerol kinase, EC 2.7.1.30
   gl + ATP C10H12N5O13P3 => ADP C10H12N5O10P2 + Glycerol 3-phosphate + H+  (cytosol)
   Genes: (RSc3052) or (no_ortholog)

3. alcohol dehydrogenase (glycerol), EC 1.1.1.21
   Nicotinamide adenine dinucleotide - reduced + t3 + H+ <=> gl + Nicotinamide adenine dinucleotide  (cytosol)
   Genes: (RSc1154) or (no_ortholog)

4. aldehyde dehydrogenase (NAD+), EC 1.2.1.3
   t3 + Nicotinamide adenine dinucleotide + H2O <=> 2 H+ + Nicotinamide adenine dinucleotide - reduced + (R)-Glycerate  (cytosol)
   Genes: (no_ortholog) or (no_ortholog) or (no_ortholog) or (RSc2350) or (RSp0226) or (no_ortholog) or (RSp0827) or (no_ortholog) or (no_ortholog) or (no_ortholog) or (no_ortholog) or (no_ortholog) or (no_ortholog) or (RSc3128)

Genes: RSc3052, no_ortholog, RSc1154, RSc2350, RSp0226, RSp0827, RSc3128

Subsystem: Glycerolipid Metabolism